UTI89 (PaulineGHG/aucomana): trans, trans-farnesyl diphosphate biosynthesis
Organism: an organism or community that the file does not name
3 reactions and 2 genes.

1. isopentenyl-diphosphate delta-isomerase
   isopentenyl diphosphate ⇌ prenyl diphosphate  (cytosol)
   Genes: UTI89_C3274

2. Dimethylallyl-diphosphate:isopentenyl-diphosphate
   prenyl diphosphate + isopentenyl diphosphate → geranyl diphosphate + diphosphate  (cytosol)
   Genes: UTI89_C0444

3. geranyltranstransferase
   geranyl diphosphate + isopentenyl diphosphate → (2E,6E)-farnesyl diphosphate + diphosphate  (cytosol)
   Genes: UTI89_C0444